One subsystem of 2702.506 (emmamglass/bacterialvaginosis_interactions), a genome-scale metabolic model of Gardnerella vaginalis: 6 reactions and 5 genes.
The model file names no subsystems; reactions are grouped by the subsystem or pathway that their identifiers have in BiGG, VMH, KEGG or MetaCyc, so a group may be only a fragment of its pathway.
Identifiers like gvg:HMPREF0421_20441 are KEGG genes, often of other species, which seem to stand in for this genome's matching genes.

1. 6-Methylthiopurine 5'-Monophosphate Ribonucleotide:Diphosphate Phospho-D-Ribosyltransferase, EC 2.4.2.8
   PRPP + 6-Methylmercaptopurine ⇌ 6-Methylthioinosine-5'-monophosphate + PPi + H+  (cytosol)
   Genes: gvg:HMPREF0421_20441

2. 6-Thioinosine 5'-Monophosphate:Diphosphate Phospho-D-Ribosyltransferase, EC 2.4.2.8
   Mercaptopurine + PRPP ⇌ 6-Thioinosine 5'-monophosphate + PPi + H+  (cytosol)
   Genes: gvg:HMPREF0421_20441

3. 6-thioinosine 5'-monophosphate:NAD+ oxidoreductase, EC 1.1.1.205
   H2O + NAD + 6-Thioinosine 5'-monophosphate ⇌ 6-Thioxanthine 5'-monophosphate + NADH + H+  (cytosol)
   Genes: gvg:HMPREF0421_20943 or gvh:HMPREF9231_0768

4. 6-Thioxanthine 5'-Monophosphate:L-Glutamine Amido-Ligase (Amp-Forming), EC 6.3.5.2
   6-Thioxanthine 5'-monophosphate + H2O + ATP + L-Glutamine ⇌ 6-Thioguanosine monophosphate + PPi + AMP + L-Glutamate + 3 H+  (cytosol)
   Genes: gvh:HMPREF9231_0973

5. 6-Thioguanosine Monophosphate:Diphosphate Phospho-D-Ribosyltransferase, EC 2.4.2.8
   Thioguanine + PRPP ⇌ PPi + H+ + 6-Thioguanosine monophosphate  (cytosol)
   Genes: gvg:HMPREF0421_20441

6. 5-fluorouridine:phosphate alpha-D-ribosyltransferase, EC 2.4.2.3
   5-FU + Ribose 1-phosphate → 5-Fluorouridine + Phosphate  (cytosol)
   Genes: psyt:DSAG12_03462

Genes: gvh:HMPREF9231_0973, gvg:HMPREF0421_20441, psyt:DSAG12_03462, gvg:HMPREF0421_20943, gvh:HMPREF9231_0768

Subsystem: Drug metabolism - other enzymes